# Ascorbate and aldarate metabolism - Cellvibrio sp. PSBB023
KEGG pathway ceb00053
Organism: Cellvibrio sp. PSBB023 (Prokaryotes > Bacteria > other Gammaproteobacteria > Cellvibrio)
Derived from the reference map by orthology, which does not show that the pathway is active here.
Class: Metabolism > Carbohydrate metabolism

[UDP-GlcA/GalA biosynthesis, UDP-Glc => UDP-GlcA => UDP-GalA (module M00999, complete in this genome)]
1. UDP-glucose => UDP-glucuronate. UDP-glucose + H2O + 2 NAD+ <=> UDP-glucuronate + 2 NADH + 2 H+ (R00286, EC 1.1.1.22). Catalysed by UDPglucose 6-dehydrogenase: B0D95_15770.
2. UDP-glucuronate <=> UDP-D-galacturonate (R01385, EC 5.1.3.6). Catalysed by UDP-glucuronate 4-epimerase: B0D95_15800.

[Further reactions]
L-Gulonate <=> L-Gulono-1,4-lactone. L-Gulono-1,4-lactone + H2O <=> L-Gulonate (R02933, EC 3.1.1.17). Catalysed by gluconolactonase: B0D95_04640, B0D95_16740.
L-Ribulose 5-phosphate <=> D-Xylulose 5-phosphate (R05850, EC 5.1.3.4). Catalysed by L-ribulose-5-phosphate 4-epimerase: araD (B0D95_19850).
L-Galactose => L-Galactono-1,4-lactone. L-Galactose + NAD+ <=> L-Galactono-1,4-lactone + NADH + H+ (R07675, EC 1.1.1.122). Catalysed by D-threo-aldose 1-dehydrogenase: B0D95_10320.
5-Dehydro-4-deoxy-D-glucarate <=> 2,5-Dioxopentanoate. 5-Dehydro-4-deoxy-D-glucarate <=> 2,5-Dioxopentanoate + H2O + CO2 (R02279, EC 4.2.1.41). Catalysed by 5-dehydro-4-deoxyglucarate dehydratase: B0D95_19380.
2,5-Dioxopentanoate <=> 2-Oxoglutarate. 2,5-Dioxopentanoate + NADP+ + H2O <=> 2-Oxoglutarate + NADPH + H+ (R00264, EC 1.2.1.26). Catalysed by 2,5-dioxopentanoate dehydrogenase: B0D95_19385.
L-Arabinonate <=> 2-Dehydro-3-deoxy-L-arabinonate. L-Arabinonate <=> 2-Dehydro-3-deoxy-L-arabinonate + H2O (R02522, EC 4.2.1.25). Catalysed by L-arabonate dehydrase: B0D95_19835.
D-Galactarate <=> 5-Dehydro-4-deoxy-D-glucarate. D-Galactarate <=> 5-Dehydro-4-deoxy-D-glucarate + H2O (R05608, EC 4.2.1.42). Catalysed by galactarate dehydratase: B0D95_19375.

[Modules complete in this genome]
UDP-GlcA/GalA biosynthesis, UDP-Glc => UDP-GlcA => UDP-GalA (M00999)
